Vitamin B12 metabolism in Sarcina nov ERR2230135
Subsystem of AGORA2 Sarcina nov ERR2230135, a genome-scale metabolic model of Sarcina nov ERR2230135, version 2.01. It holds 14 reactions and 8 genes.

reaction | equation | compartment | EC | gene rule | PMID
Cobinamide adenyltransferase | ATP + Cobinamide + proton <=> Adenosyl cobinamide + triphosphate(5-) | cytosol | 2.5.1.17 | ERR2230135.contigs.RAST.CDS.2002 | -
Adenosyl cobinamide kinase | Adenosyl cobinamide + ATP => Adenosyl cobinamide phosphate + ADP + proton | cytosol | 2.7.1.156 | ERR2230135.contigs.RAST.CDS.2691 | -
Adenosyl cobinamide phosphate guanyltransferase | Adenosyl cobinamide phosphate + GTP + proton => Adenosine-GDP-cobinamide + Diphosphate | cytosol | 2.7.1.156 | ERR2230135.contigs.RAST.CDS.2691 | -
Adenosylcobalamin 5-phosphate synthase | Adenosine-GDP-cobinamide + N1-(alpha-D-ribosyl)-5,6-dimethylbenzimidazole => Adenosylcobalamin + GMP + proton | cytosol | 3.1.3.73 | ERR2230135.contigs.RAST.CDS.2690 | -
Adenosyl cobinamide kinase (GTP) | Adenosyl cobinamide + GTP => Adenosyl cobinamide phosphate + GDP + proton | cytosol | 2.7.1.156 | ERR2230135.contigs.RAST.CDS.2691 | -
Oxygen Independent coproporphyrinogen-III oxidase | 2 S-Adenosyl-L-methionine + Coproporphyrinogen III => 2 Carbon dioxide + 2 5-Deoxyadenosine + 2 L-methionine + Protoporphyrinogen IX | cytosol | 1.3.99.22 | - | -
cob(I)yrinic acid a,c-diamide adenosyltransferase | ATP + Cob(I)yrinate a,c diamide + proton => Adenosyl cobyrinate diamide + triphosphate(5-) | cytosol | 2.5.1.17 | ERR2230135.contigs.RAST.CDS.2002 | -
adenosylcobyric acid synthase (glutamine-hydrolysing) | Adenosyl cobyrinate diamide + 4 ATP + 4 L-glutamine + 4 Water => adenosyl-cobyric acid + 4 ADP + 4 L-glutamate + 4 proton + 4 hydrogenphosphate | cytosol | 6.3.5.10 | ERR2230135.contigs.RAST.CDS.2680 | -
adenosylcobinamide-phosphate synthase | adenosyl-cobyric acid + 1-Aminopropan-2-ol + ATP => Adenosyl cobinamide + ADP + proton + hydrogenphosphate | cytosol | 6.3.1.10 | ERR2230135.contigs.RAST.CDS.2687 | -
adenosylcobinamide-phosphate synthase | adenosyl-cobyric acid + D-1-Aminopropan-2-ol O-phosphate + ATP => Adenosyl cobinamide phosphate + ADP + proton + hydrogenphosphate | cytosol | 6.3.1.10 | ERR2230135.contigs.RAST.CDS.2687 | -
alpha-ribazole 5-phosphate phosphatase | N1-(5-Phospho-alpha-D-ribosyl)-5,6-dimethylbenzimidazole + Water => hydrogenphosphate + N1-(alpha-D-ribosyl)-5,6-dimethylbenzimidazole | cytosol | 3.1.3.- | ERR2230135.contigs.RAST.CDS.2688 | -
threonine-phosphate decarboxylase | proton + L-Threonine O-3-phosphate => D-1-Aminopropan-2-ol O-phosphate + Carbon dioxide | cytosol | 4.1.1.81 | ERR2230135.contigs.RAST.CDS.2686 | -
S adenosyl L methionine uroporphyrinogen III C methyltransferase | S-Adenosyl-L-methionine + Uroporphyrinogen III <=> S-Adenosyl-L-homocysteine + proton + Precorrin 1 | cytosol | - | ERR2230135.contigs.RAST.CDS.3559 | -
S adenosyl L methionine precorrin 1 C methyltransferase | S-Adenosyl-L-methionine + Precorrin 1 <=> S-Adenosyl-L-homocysteine + dihydrosirohydrochlorin | cytosol | - | ERR2230135.contigs.RAST.CDS.3559 | -